One subsystem of AGORA2 Escherichia coli NC101, a genome-scale metabolic model of Escherichia coli NC101, version 2.01: 21 reactions and 25 genes.

1. Lysine biosynthesis AAA pathway 2/AcetylCoA to Lysine
   N2-Acetyl-L-aminoadipyl-delta-phosphate + Nicotinamide adenine dinucleotide phosphate - reduced -> N2-Acetyl-L-aminoadipate semialdehyde + Nicotinamide adenine dinucleotide phosphate + hydrogenphosphate  (cytosol)
   Genes: WP_000799949.1 or ECNC101_RS02805 or WP_001289178.1

2. N2-(D-1-carboxylethyl)-L-lysine:NADP+ oxidoreductase (L-lysine-forming)
   Water + Lysopine + Nicotinamide adenine dinucleotide phosphate <-> proton + L-lysine + Nicotinamide adenine dinucleotide phosphate - reduced + Pyruvate  (cytosol)
   Genes: ECNC101_RS17645 or WP_001298540.1

3. Lysine 2,3-aminomutase (EC 5.4.3.2)
   L-lysine <-> (3S)-3,6-Diaminohexanoate  (cytosol)
   Genes: ECNC101_RS05595

4. lysine decarboxylase, EC 4.1.1.18
   proton + L-lysine -> 1,5-Diaminopentane + Carbon dioxide  (cytosol)
   Genes: (WP_001295380.1 or WP_000978629.1) or ECNC101_RS05160 or ECNC101_RS07690

5. Cadaverine aminotranferase
   1,5-Diaminopentane + 2-Oxoglutarate -> L-glutamate + Water + proton + Piperideine  (cytosol)

6. 5-aminopentanoate:2-oxoglutarate aminotransferase, EC 2.6.1.48
   5-Aminopentanoate + 2-Oxoglutarate <-> L-glutamate + 5-Oxopentanoate  (cytosol)

7. succinyldiaminopimelate transaminase, EC 2.6.1.17
   2-Oxoglutarate + N-Succinyl-LL-2,6-diaminoheptanedioate <-> L-glutamate + N-Succinyl-2-L-amino-6-oxoheptanedioate  (cytosol)
   Genes: 753642.3.4604_8.peg

8. glutarate-semialdehyde:NAD+ oxidoreductase, EC 1.2.1.20
   Water + Nicotinamide adenine dinucleotide + 5-Oxopentanoate <-> Glutarate + 2 proton + Nicotinamide adenine dinucleotide - reduced  (cytosol)

9. glutaryl-CoA synthetase, EC 6.2.1.6
   ATP + Coenzyme A + Glutarate -> ADP + glutaryl-CoA(5-) + hydrogenphosphate  (cytosol)

10. Piperideine dehydrogenase, EC 1.5.1
   2 Water + Nicotinamide adenine dinucleotide + Piperideine -> 5-Aminopentanoate + proton + Nicotinamide adenine dinucleotide - reduced  (cytosol)

11. Lysine racemase
   L-lysine <-> D-lysine  (cytosol)
   Genes: ECNC101_RS10945 or ECNC101_RS08290

12. D-2,6-Diaminohexanoic acid 5,6-aminomutase
   D-lysine <-> 2,5-Diaminohexanoate  (cytosol)
   Genes: WP_000045295.1

13. 4-hydroxy-tetrahydrodipicolinate synthase
   L-Aspartate 4-semialdehyde + Pyruvate <-> 4-hydroxy-tetrahydrodipicolinate + Water + proton  (cytosol)
   Genes: 753642.3.2626.peg or 753642.3.982.peg

14. 4-hydroxy-tetrahydrodipicolinate reductase
   4-hydroxy-tetrahydrodipicolinate + proton + Nicotinamide adenine dinucleotide - reduced <-> Water + Nicotinamide adenine dinucleotide + 2,3,4,5-Tetrahydrodipicolinate  (cytosol)
   Genes: 753642.3.3611.peg

15. tetrahydrodipicolinate succinylase, EC 2.3.1.117
   Water + Succinyl-CoA + 2,3,4,5-Tetrahydrodipicolinate -> Coenzyme A + N-Succinyl-2-L-amino-6-oxoheptanedioate  (cytosol)
   Genes: 753642.3.3456.peg

16. N-acetyl-L,L-diaminopimelate deacetylase, EC 3.5.1.47
   Water + N6-Acetyl-LL-2,6-diaminoheptanedioate <-> LL-2,6-Diaminoheptanedioate + Acetate  (cytosol)
   Genes: 753642.3.3372_17.peg

17. diaminopimelate epimerase, EC 5.1.1.7
   LL-2,6-Diaminoheptanedioate <-> meso-2,6-Diaminoheptanedioate  (cytosol)
   Genes: WP_001160648.1 or ECNC101_RS08005

18. diaminopimelate decarboxylase, EC 4.1.1.20
   meso-2,6-Diaminoheptanedioate + proton -> Carbon dioxide + L-lysine  (cytosol)
   Genes: 753642.3.2935_21.peg or 753642.3.3357_22.peg

19. HMR 6975, EC 2.1.1.43
   S-Adenosyl-L-methionine + Peptidyl-L-lysine -> Protein N6-Methyl-L-Lysine + S-Adenosyl-L-homocysteine  (cytosol)
   Genes: ECNC101_RS10415

20. S-Adenosyl-L-Methionine:Cytochrome-C-L-Lysine N6-Methyltransferase, EC 2.1.1.43
   Protein N6-Methyl-L-Lysine + S-Adenosyl-L-methionine -> Protein N6,N6-dimethyl-L-lysine + S-Adenosyl-L-homocysteine  (cytosol)
   Genes: ECNC101_RS10415

21. succinyl-diaminopimelate desuccinylase, EC 3.5.1.18
   Water + N-Succinyl-LL-2,6-diaminoheptanedioate -> LL-2,6-Diaminoheptanedioate + Succinate  (cytosol)
   Genes: 753642.3.2634.peg

Genes: 753642.3.3611.peg, 753642.3.2626.peg, 753642.3.982.peg, WP_000799949.1, ECNC101_RS02805, WP_001289178.1, ECNC101_RS17645, WP_001298540.1, WP_000045295.1, 753642.3.3372_17.peg, 753642.3.2935_21.peg, 753642.3.3357_22.peg, WP_001160648.1, ECNC101_RS08005, ECNC101_RS10415, ECNC101_RS05595, WP_001295380.1, WP_000978629.1, ECNC101_RS05160, ECNC101_RS07690, ECNC101_RS10945, ECNC101_RS08290, 753642.3.2634.peg, 753642.3.4604_8.peg, 753642.3.3456.peg

Subsystem: Lysine metabolism